. (ModelSEED/MicrobiomeNotebooks): Exchange and demand reactions
Organism: [Clostridium] methylpentosum DSM 5476
71 reactions.

Boundary reactions, extracellular, both ways: Fe2+; Thiamin; Enterobactin; Putrescine; Phosphate; Formate; Gly-Cys; Zn2+; n-Butanol; Riboflavin; fe3; Fe-enterochlin; H+; Cys-Gly; Mg; Ala-His; Hg2+; gly-asn-L; D-Lactate; L-Valine; H2S2O3; Cl-; Cu2+; gly-pro-L; CELB; Acetate; Ca2+; ala-L-glu-L; CO2; Sulfate; Ethanol; Ala-Gln; Pyruvate; L-Leucine; Na+; Acetaldehyde; Ala-Leu; BIOT; H2S; O2; ala-L-Thr-L; L-alanylglycine; Gly-Phe; Gly-Leu; gly-glu-L; met-L-ala-L; (R)-1,2-Propanediol; H2O; Sulfite; Pb; L-Proline; L-Isoleucine; K+; Glycine; Melibiose; Spermidine; Propionate; Gly-Met; Cd2+; NH3; gly-asp-L; Gly-Gln; Gly-Tyr; Tetrathionate; Glycerol-3-phosphate; ala-L-asp-L; Co2+.
Boundary reactions, cytosol, leaves the system: p-Cresol; 5'-Deoxyadenosine; Biomass; glycogen(n-1).